blankName (saracardoso/Metabolic_Models): Transport reactions (part 10 of 22)
Organism: Homo sapiens
4034 reactions and 586 genes.

- (11Z,14Z)-eicosadienoic acid [cytosol] + ATP [cytosol] + H2O [cytosol] => (11Z,14Z)-eicosadienoic acid [extracellular] + ADP [cytosol] + H+ [cytosol] + Pi [cytosol]. MAR00431, encoded by ABCA1.
- (11Z,14Z,17Z)-eicosatrienoic acid [extracellular] => (11Z,14Z,17Z)-eicosatrienoic acid [cytosol]. MAR00380, encoded by SLC27A6 or FABP3 or SLC27A1 or CD36 or SLC27A3 or FABP2 or FABP1 or FABP7 or FABP5 or SLC27A4 or FABP6 or FABP4 or FABP12 or FABP9. Closed in the default model.
- (11Z,14Z,17Z)-eicosatrienoic acid [cytosol] + ATP [cytosol] + H2O [cytosol] => (11Z,14Z,17Z)-eicosatrienoic acid [extracellular] + ADP [cytosol] + H+ [cytosol] + Pi [cytosol]. MAR00383, encoded by ABCA1.
- (13Z)-eicosenoic acid [extracellular] => (13Z)-eicosenoic acid [cytosol]. MAR00288, encoded by SLC27A6 or FABP3 or SLC27A1 or CD36 or SLC27A3 or FABP2 or FABP1 or FABP7 or FABP5 or SLC27A4 or FABP6 or FABP4 or FABP12 or FABP9.
- (13Z)-eicosenoic acid [cytosol] + ATP [cytosol] + H2O [cytosol] => (13Z)-eicosenoic acid [extracellular] + ADP [cytosol] + H+ [cytosol] + Pi [cytosol]. MAR00291, encoded by ABCA1. Closed in the default model.
- (13Z)-octadecenoic acid [extracellular] => (13Z)-octadecenoic acid [cytosol]. MAR00254, encoded by SLC27A6 or FABP3 or SLC27A1 or CD36 or SLC27A3 or FABP2 or FABP1 or FABP7 or FABP5 or SLC27A4 or FABP6 or FABP4 or FABP12 or FABP9. Closed in the default model.
- (13Z)-octadecenoic acid [cytosol] + ATP [cytosol] + H2O [cytosol] => (13Z)-octadecenoic acid [extracellular] + ADP [cytosol] + H+ [cytosol] + Pi [cytosol]. MAR00257, encoded by ABCA1. Closed in the default model.
- (13Z,16Z)-docosadienoic acid [extracellular] => (13Z,16Z)-docosadienoic acid [cytosol]. MAR00432, encoded by SLC27A6 or FABP3 or SLC27A1 or CD36 or SLC27A3 or FABP2 or FABP1 or FABP7 or FABP5 or SLC27A4 or FABP6 or FABP4 or FABP12 or FABP9. Closed in the default model.
- (13Z,16Z)-docosadienoic acid [cytosol] + ATP [cytosol] + H2O [cytosol] => (13Z,16Z)-docosadienoic acid [extracellular] + ADP [cytosol] + H+ [cytosol] + Pi [cytosol]. MAR00435, encoded by ABCA1.
- (4Z,7Z,10Z,13Z,16Z)-DPA [extracellular] => (4Z,7Z,10Z,13Z,16Z)-DPA [cytosol]. MAR00424, encoded by SLC27A6 or FABP3 or SLC27A1 or CD36 or SLC27A3 or FABP2 or FABP1 or FABP7 or FABP5 or SLC27A4 or FABP6 or FABP4 or FABP12 or FABP9. Closed in the default model.
- (4Z,7Z,10Z,13Z,16Z)-DPA [cytosol] + ATP [cytosol] + H2O [cytosol] => (4Z,7Z,10Z,13Z,16Z)-DPA [extracellular] + ADP [cytosol] + H+ [cytosol] + Pi [cytosol]. MAR00427, encoded by ABCA1.
- (6Z,9Z)-octadecadienoic acid [extracellular] => (6Z,9Z)-octadecadienoic acid [cytosol]. MAR00274, encoded by SLC27A6 or FABP3 or SLC27A1 or CD36 or SLC27A3 or FABP2 or FABP1 or FABP7 or FABP5 or SLC27A4 or FABP6 or FABP4 or FABP12 or FABP9. Closed in the default model.
- (6Z,9Z)-octadecadienoic acid [cytosol] + ATP [cytosol] + H2O [cytosol] => (6Z,9Z)-octadecadienoic acid [extracellular] + ADP [cytosol] + H+ [cytosol] + Pi [cytosol]. MAR00277, encoded by ABCA1. Closed in the default model.
- (6Z,9Z,12Z,15Z,18Z)-TPA [extracellular] => (6Z,9Z,12Z,15Z,18Z)-TPA [cytosol]. MAR00420, encoded by SLC27A6 or FABP3 or SLC27A1 or CD36 or SLC27A3 or FABP2 or FABP1 or FABP7 or FABP5 or SLC27A4 or FABP6 or FABP4 or FABP12 or FABP9.
- (6Z,9Z,12Z,15Z,18Z)-TPA [cytosol] + ATP [cytosol] + H2O [cytosol] => (6Z,9Z,12Z,15Z,18Z)-TPA [extracellular] + ADP [cytosol] + H+ [cytosol] + Pi [cytosol]. MAR00423, encoded by ABCA1. Closed in the default model.
- (6Z,9Z,12Z,15Z,18Z,21Z)-THA [extracellular] => (6Z,9Z,12Z,15Z,18Z,21Z)-THA [cytosol]. MAR00372, encoded by SLC27A6 or FABP3 or SLC27A1 or CD36 or SLC27A3 or FABP2 or FABP1 or FABP7 or FABP5 or SLC27A4 or FABP6 or FABP4 or FABP12 or FABP9.
- (6Z,9Z,12Z,15Z,18Z,21Z)-THA [cytosol] + ATP [cytosol] + H2O [cytosol] => (6Z,9Z,12Z,15Z,18Z,21Z)-THA [extracellular] + ADP [cytosol] + H+ [cytosol] + Pi [cytosol]. MAR00375, encoded by ABCA1. Closed in the default model.
- (7Z)-octadecenoic acid [extracellular] => (7Z)-octadecenoic acid [cytosol]. MAR00270, encoded by SLC27A6 or FABP3 or SLC27A1 or CD36 or SLC27A3 or FABP2 or FABP1 or FABP7 or FABP5 or SLC27A4 or FABP6 or FABP4 or FABP12 or FABP9. Closed in the default model.
- (7Z)-octadecenoic acid [cytosol] + ATP [cytosol] + H2O [cytosol] => (7Z)-octadecenoic acid [extracellular] + ADP [cytosol] + H+ [cytosol] + Pi [cytosol]. MAR00273, encoded by ABCA1. Closed in the default model.
- (7Z)-tetradecenoic acid [extracellular] => (7Z)-tetradecenoic acid [cytosol]. MAR00203, encoded by SLC27A6 or FABP3 or SLC27A1 or CD36 or SLC27A3 or FABP2 or FABP1 or FABP7 or FABP5 or SLC27A4 or FABP6 or FABP4 or FABP12 or FABP9. Closed in the default model.
- (7Z)-tetradecenoic acid [cytosol] + ATP [cytosol] + H2O [cytosol] => (7Z)-tetradecenoic acid [extracellular] + ADP [cytosol] + H+ [cytosol] + Pi [cytosol]. MAR00207, encoded by ABCA1.
- (9E)-tetradecenoic acid [extracellular] => (9E)-tetradecenoic acid [cytosol]. MAR00199, encoded by SLC27A6 or FABP3 or SLC27A1 or CD36 or SLC27A3 or FABP2 or FABP1 or FABP7 or FABP5 or SLC27A4 or FABP6 or FABP4 or FABP12 or FABP9. Closed in the default model.
- (9E)-tetradecenoic acid [cytosol] + ATP [cytosol] + H2O [cytosol] => (9E)-tetradecenoic acid [extracellular] + ADP [cytosol] + H+ [cytosol] + Pi [cytosol]. MAR00202, encoded by ABCA1.
- (9Z,12Z,15Z,18Z)-TTA [extracellular] => (9Z,12Z,15Z,18Z)-TTA [cytosol]. MAR00416, encoded by SLC27A6 or FABP3 or SLC27A1 or CD36 or SLC27A3 or FABP2 or FABP1 or FABP7 or FABP5 or SLC27A4 or FABP6 or FABP4 or FABP12 or FABP9. Closed in the default model.
- (9Z,12Z,15Z,18Z)-TTA [cytosol] + ATP [cytosol] + H2O [cytosol] => (9Z,12Z,15Z,18Z)-TTA [extracellular] + ADP [cytosol] + H+ [cytosol] + Pi [cytosol]. MAR00419, encoded by ABCA1. Closed in the default model.
- (9Z,12Z,15Z,18Z,21Z)-TPA [extracellular] => (9Z,12Z,15Z,18Z,21Z)-TPA [cytosol]. MAR00368, encoded by SLC27A6 or FABP3 or SLC27A1 or CD36 or SLC27A3 or FABP2 or FABP1 or FABP7 or FABP5 or SLC27A4 or FABP6 or FABP4 or FABP12 or FABP9. Closed in the default model.
- (9Z,12Z,15Z,18Z,21Z)-TPA [cytosol] + ATP [cytosol] + H2O [cytosol] => (9Z,12Z,15Z,18Z,21Z)-TPA [extracellular] + ADP [cytosol] + H+ [cytosol] + Pi [cytosol]. MAR00371, encoded by ABCA1. Closed in the default model.
- 10,13,16,19-docosatetraenoic acid [extracellular] => 10,13,16,19-docosatetraenoic acid [cytosol]. MAR00388, encoded by SLC27A6 or FABP3 or SLC27A1 or CD36 or SLC27A3 or FABP2 or FABP1 or FABP7 or FABP5 or SLC27A4 or FABP6 or FABP4 or FABP12 or FABP9. Closed in the default model.
- 10,13,16,19-docosatetraenoic acid [cytosol] + ATP [cytosol] + H2O [cytosol] => 10,13,16,19-docosatetraenoic acid [extracellular] + ADP [cytosol] + H+ [cytosol] + Pi [cytosol]. MAR00391, encoded by ABCA1. Closed in the default model.
- 10,13,16-docosatriynoic acid [extracellular] => 10,13,16-docosatriynoic acid [cytosol]. MAR00436, encoded by SLC27A6 or FABP3 or SLC27A1 or CD36 or SLC27A3 or FABP2 or FABP1 or FABP7 or FABP5 or SLC27A4 or FABP6 or FABP4 or FABP12 or FABP9. Closed in the default model.
- 10,13,16-docosatriynoic acid [cytosol] + ATP [cytosol] + H2O [cytosol] => 10,13,16-docosatriynoic acid [extracellular] + ADP [cytosol] + H+ [cytosol] + Pi [cytosol]. MAR00439, encoded by ABCA1.
- 12,15,18,21-tetracosatetraenoic acid [extracellular] => 12,15,18,21-tetracosatetraenoic acid [cytosol]. MAR00392, encoded by SLC27A6 or FABP3 or SLC27A1 or CD36 or SLC27A3 or FABP2 or FABP1 or FABP7 or FABP5 or SLC27A4 or FABP6 or FABP4 or FABP12 or FABP9. Closed in the default model.
- 12,15,18,21-tetracosatetraenoic acid [cytosol] + ATP [cytosol] + H2O [cytosol] => 12,15,18,21-tetracosatetraenoic acid [extracellular] + ADP [cytosol] + H+ [cytosol] + Pi [cytosol]. MAR00395, encoded by ABCA1.
- 13,16,19-docosatrienoic acid [extracellular] => 13,16,19-docosatrienoic acid [cytosol]. MAR00384, encoded by SLC27A6 or FABP3 or SLC27A1 or CD36 or SLC27A3 or FABP2 or FABP1 or FABP7 or FABP5 or SLC27A4 or FABP6 or FABP4 or FABP12 or FABP9. Closed in the default model.
- 13,16,19-docosatrienoic acid [cytosol] + ATP [cytosol] + H2O [cytosol] => 13,16,19-docosatrienoic acid [extracellular] + ADP [cytosol] + H+ [cytosol] + Pi [cytosol]. MAR00387, encoded by ABCA1.
- 7-palmitoleic acid [extracellular] => 7-palmitoleic acid [cytosol]. MAR00232, encoded by SLC27A6 or FABP3 or SLC27A1 or CD36 or SLC27A3 or FABP2 or FABP1 or FABP7 or FABP5 or SLC27A4 or FABP6 or FABP4 or FABP12 or FABP9. Closed in the default model.
- 7-palmitoleic acid [cytosol] + ATP [cytosol] + H2O [cytosol] => 7-palmitoleic acid [extracellular] + ADP [cytosol] + H+ [cytosol] + Pi [cytosol]. MAR00235, encoded by ABCA1. Closed in the default model.
- 8,11-eicosadienoic acid [extracellular] => 8,11-eicosadienoic acid [cytosol]. MAR00300, encoded by SLC27A6 or FABP3 or SLC27A1 or CD36 or SLC27A3 or FABP2 or FABP1 or FABP7 or FABP5 or SLC27A4 or FABP6 or FABP4 or FABP12 or FABP9. Closed in the default model.
- 8,11-eicosadienoic acid [cytosol] + ATP [cytosol] + H2O [cytosol] => 8,11-eicosadienoic acid [extracellular] + ADP [cytosol] + H+ [cytosol] + Pi [cytosol]. MAR00303, encoded by ABCA1.
- 9-eicosenoic acid [extracellular] => 9-eicosenoic acid [cytosol]. MAR00296, encoded by SLC27A6 or FABP3 or SLC27A1 or CD36 or SLC27A3 or FABP2 or FABP1 or FABP7 or FABP5 or SLC27A4 or FABP6 or FABP4 or FABP12 or FABP9. Closed in the default model.
- 9-eicosenoic acid [cytosol] + ATP [cytosol] + H2O [cytosol] => 9-eicosenoic acid [extracellular] + ADP [cytosol] + H+ [cytosol] + Pi [cytosol]. MAR00299, encoded by ABCA1.
- 9-heptadecylenic acid [extracellular] => 9-heptadecylenic acid [cytosol]. MAR00244, encoded by SLC27A6 or FABP3 or SLC27A1 or CD36 or SLC27A3 or FABP2 or FABP1 or FABP7 or FABP5 or SLC27A4 or FABP6 or FABP4 or FABP12 or FABP9. Closed in the default model.
- 9-heptadecylenic acid [cytosol] + ATP [cytosol] + H2O [cytosol] => 9-heptadecylenic acid [extracellular] + ADP [cytosol] + H+ [cytosol] + Pi [cytosol]. MAR00247, encoded by ABCA1.
- adrenic acid [extracellular] => adrenic acid [cytosol]. MAR00412, encoded by SLC27A6 or FABP3 or SLC27A1 or CD36 or SLC27A3 or FABP2 or FABP1 or FABP7 or FABP5 or SLC27A4 or FABP6 or FABP4 or FABP12 or FABP9. Closed in the default model.
- adrenic acid [cytosol] + ATP [cytosol] + H2O [cytosol] => ADP [cytosol] + adrenic acid [extracellular] + H+ [cytosol] + Pi [cytosol]. MAR00415, encoded by ABCA1.
- adrenic acid [extracellular] + Na+ [extracellular] => adrenic acid [cytosol] + Na+ [cytosol]. MAR08944 (EC 6.2.1.-), encoded by SLC27A6 or SLC27A1 or SLC27A3 or SLC27A4. MetaNetX MNXR99457. Closed in the default model.
- behenic acid [extracellular] => behenic acid [cytosol]. MAR00312, encoded by SLC27A6 or FABP3 or SLC27A1 or CD36 or SLC27A3 or FABP2 or FABP1 or FABP7 or FABP5 or SLC27A4 or FABP6 or FABP4 or FABP12 or FABP9.
- ATP [cytosol] + behenic acid [cytosol] + H2O [cytosol] => ADP [cytosol] + behenic acid [extracellular] + H+ [cytosol] + Pi [cytosol]. MAR00317, encoded by ABCA1. Closed in the default model.
- cerotic acid [extracellular] => cerotic acid [cytosol]. MAR00340, encoded by SLC27A6 or FABP3 or SLC27A1 or CD36 or SLC27A3 or FABP2 or FABP1 or FABP7 or FABP5 or SLC27A4 or FABP6 or FABP4 or FABP12 or FABP9.
- ATP [cytosol] + cerotic acid [cytosol] + H2O [cytosol] => ADP [cytosol] + cerotic acid [extracellular] + H+ [cytosol] + Pi [cytosol]. MAR00343, encoded by ABCA1. Closed in the default model.
- cis-cetoleic acid [extracellular] => cis-cetoleic acid [cytosol]. MAR00322, encoded by SLC27A6 or FABP3 or SLC27A1 or CD36 or SLC27A3 or FABP2 or FABP1 or FABP7 or FABP5 or SLC27A4 or FABP6 or FABP4 or FABP12 or FABP9. Closed in the default model.
- ATP [cytosol] + cis-cetoleic acid [cytosol] + H2O [cytosol] => ADP [cytosol] + cis-cetoleic acid [extracellular] + H+ [cytosol] + Pi [cytosol]. MAR00325, encoded by ABCA1.
- cis-erucic acid [extracellular] => cis-erucic acid [cytosol]. MAR00318, encoded by SLC27A6 or FABP3 or SLC27A1 or CD36 or SLC27A3 or FABP2 or FABP1 or FABP7 or FABP5 or SLC27A4 or FABP6 or FABP4 or FABP12 or FABP9.
- ATP [cytosol] + cis-erucic acid [cytosol] + H2O [cytosol] => ADP [cytosol] + cis-erucic acid [extracellular] + H+ [cytosol] + Pi [cytosol]. MAR00321, encoded by ABCA1. Closed in the default model.
- cis-gondoic acid [extracellular] => cis-gondoic acid [cytosol]. MAR00292, encoded by SLC27A6 or FABP3 or SLC27A1 or CD36 or SLC27A3 or FABP2 or FABP1 or FABP7 or FABP5 or SLC27A4 or FABP6 or FABP4 or FABP12 or FABP9. Closed in the default model.
- ATP [cytosol] + cis-gondoic acid [cytosol] + H2O [cytosol] => ADP [cytosol] + cis-gondoic acid [extracellular] + H+ [cytosol] + Pi [cytosol]. MAR00295, encoded by ABCA1.
- ATP [cytosol] + cis-gondoic acid [extracellular] + H2O [cytosol] => ADP [cytosol] + cis-gondoic acid [cytosol] + H+ [cytosol] + Pi [cytosol]. Transport of 11-Cis-Eicosenoate, Active, encoded by SLC27A5 or SLC27A6 or SLC27A1 or SLC27A2 or SLC27A3 or SLC27A4. PMID 16868315, 17901542, 16357361, 17495600. Closed in the default model.
- cis-vaccenic acid [extracellular] => cis-vaccenic acid [cytosol]. MAR00258, encoded by SLC27A6 or FABP3 or SLC27A1 or CD36 or SLC27A3 or FABP2 or FABP1 or FABP7 or FABP5 or SLC27A4 or FABP6 or FABP4 or FABP12 or FABP9. Closed in the default model.
- ATP [cytosol] + cis-vaccenic acid [cytosol] + H2O [cytosol] => ADP [cytosol] + cis-vaccenic acid [extracellular] + H+ [cytosol] + Pi [cytosol]. MAR00261, encoded by ABCA1.
- DHA [extracellular] => DHA [cytosol]. MAR00376, encoded by SLC27A6 or FABP3 or SLC27A1 or CD36 or SLC27A3 or FABP2 or FABP1 or FABP7 or FABP5 or SLC27A4 or FABP6 or FABP4 or FABP12 or FABP9. Closed in the default model.
- ATP [cytosol] + DHA [cytosol] + H2O [cytosol] => ADP [cytosol] + DHA [extracellular] + H+ [cytosol] + Pi [cytosol]. MAR00379, encoded by ABCA1.
- DHA [extracellular] + Na+ [extracellular] => DHA [cytosol] + Na+ [cytosol]. MAR08945 (EC 6.2.1.-), encoded by SLC27A6 or SLC27A1 or SLC27A3 or SLC27A4. MetaNetX MNXR99458. Closed in the default model.
- DPA [extracellular] => DPA [cytosol]. MAR00364, encoded by SLC27A6 or FABP3 or SLC27A1 or CD36 or SLC27A3 or FABP2 or FABP1 or FABP7 or FABP5 or SLC27A4 or FABP6 or FABP4 or FABP12 or FABP9. Closed in the default model.
- ATP [cytosol] + DPA [cytosol] + H2O [cytosol] => ADP [cytosol] + DPA [extracellular] + H+ [cytosol] + Pi [cytosol]. MAR00367, encoded by ABCA1.
- eicosanoate [extracellular] => eicosanoate [cytosol]. MAR00282, encoded by SLC27A6 or FABP3 or SLC27A1 or CD36 or SLC27A3 or FABP2 or FABP1 or FABP7 or FABP5 or SLC27A4 or FABP6 or FABP4 or FABP12 or FABP9. Closed in the default model.
- ATP [cytosol] + eicosanoate [cytosol] + H2O [cytosol] => ADP [cytosol] + eicosanoate [extracellular] + H+ [cytosol] + Pi [cytosol]. MAR00287, encoded by ABCA1.
- eicosanoate [extracellular] + Na+ [extracellular] => eicosanoate [cytosol] + Na+ [cytosol]. MAR08942 (EC 6.2.1.-), encoded by SLC27A6 or SLC27A1 or SLC27A3 or SLC27A4. MetaNetX MNXR99455. Closed in the default model.
- ATP [cytosol] + CoA [cytosol] + eicosanoate [extracellular] => AMP [cytosol] + eicosanoyl-CoA [cytosol] + PPi [cytosol]. Uptake of Arachidate, no gene assigned. PMID 10518211, 20086080, 12856180, 26635907. Rhea 46209, 46208; MetaNetX MNXR95919. Closed in the default model.
- eicosanoyl-CoA [cytosol] <=> eicosanoyl-CoA [peroxisome]. Fatty Acid Intracellular Transport, no gene assigned. MetaNetX MNXR95914.
- elaidate [extracellular] => elaidate [cytosol]. MAR00266, encoded by SLC27A6 or FABP3 or SLC27A1 or CD36 or SLC27A3 or FABP2 or FABP1 or FABP7 or FABP5 or SLC27A4 or FABP6 or FABP4 or FABP12 or FABP9. PMID 12856180, 12883891, 11023036, 1554704, 18021224, 4553030, 793184, 8725559, 8781017, 12739169. MetaNetX MNXR97915. Closed in the default model.
- ATP [cytosol] + elaidate [cytosol] + H2O [cytosol] => ADP [cytosol] + elaidate [extracellular] + H+ [cytosol] + Pi [cytosol]. MAR00269, encoded by ABCA1. PMID 16858612. MetaNetX MNXR105491.
- EPA [extracellular] => EPA [cytosol]. MAR00360, encoded by SLC27A6 or FABP3 or SLC27A1 or CD36 or SLC27A3 or FABP2 or FABP1 or FABP7 or FABP5 or SLC27A4 or FABP6 or FABP4 or FABP12 or FABP9. Closed in the default model.
- ATP [cytosol] + EPA [cytosol] + H2O [cytosol] => ADP [cytosol] + EPA [extracellular] + H+ [cytosol] + Pi [cytosol]. MAR00363, encoded by ABCA1.
- EPA [cytosol] <=> EPA [peroxisome]. MAR02575, no gene assigned.
- EPA [cytosol] <=> EPA [nucleus]. MAR02564, no gene assigned.
- EPA + H+ + NADPH + O2 => (18R)-HEPE + H2O + NADP+ in the cytosol. MAR02585 (EC 1.14.99.1), encoded by PTGS2 or PTGS1.
- (18R)-HEPE [cytosol] + ATP [cytosol] + H2O [cytosol] => ADP [cytosol] + H+ [cytosol] + Pi [cytosol] + (18R)-HEPE [extracellular]. Transport (ATP-Dependent) into Extracellular Space (EC 3.6.3.44), encoded by ABCC1 or ABCC4. PMID 18353444, 23945567.
- EPA [cytosol] <=> EPA [endoplasmic reticulum]. MAR02569, no gene assigned.
- henicosanoic acid [extracellular] => henicosanoic acid [cytosol]. MAR00308, encoded by SLC27A6 or FABP3 or SLC27A1 or CD36 or SLC27A3 or FABP2 or FABP1 or FABP7 or FABP5 or SLC27A4 or FABP6 or FABP4 or FABP12 or FABP9.
- ATP [cytosol] + H2O [cytosol] + henicosanoic acid [cytosol] => ADP [cytosol] + H+ [cytosol] + henicosanoic acid [extracellular] + Pi [cytosol]. MAR00311, encoded by ABCA1. Closed in the default model.
- lauric acid [extracellular] => lauric acid [cytosol]. MAR00187, encoded by SLC27A6 or FABP3 or SLC27A1 or CD36 or SLC27A3 or FABP2 or FABP1 or FABP7 or FABP5 or SLC27A4 or FABP6 or FABP4 or FABP12 or FABP9. PMID 12856180, 12883891, 11023036, 1554704, 18021224, 4553030, 793184, 8725559, 8781017, 12739169. MetaNetX MNXR97211. Closed in the default model.
- ATP [cytosol] + H2O [cytosol] + lauric acid [cytosol] => ADP [cytosol] + H+ [cytosol] + lauric acid [extracellular] + Pi [cytosol]. MAR00190, encoded by CA12 or CA2 or CA9 or CA14 or CA6 or CA1 or NAE1 or CA3 or ABCA1 or AP1G1 or CA4 or CA7 or CA5B or CA5A or CA8 or CA13. PMID 16858612. MetaNetX MNXR105499.
- lignocerate [extracellular] => lignocerate [cytosol]. MAR00330, encoded by SLC27A6 or FABP3 or SLC27A1 or CD36 or SLC27A3 or FABP2 or FABP1 or FABP7 or FABP5 or SLC27A4 or FABP6 or FABP4 or FABP12 or FABP9. PMID 12856180, 12883891, 11023036, 1554704, 18021224, 4553030, 793184, 8725559, 8781017, 12739169. MetaNetX MNXR101065. Closed in the default model.
- ATP [cytosol] + H2O [cytosol] + lignocerate [cytosol] => ADP [cytosol] + H+ [cytosol] + lignocerate [extracellular] + Pi [cytosol]. MAR00335, encoded by ABCA1. PMID 16858612. MetaNetX MNXR105494. Closed in the default model.
- lignocerate [extracellular] + Na+ [extracellular] => lignocerate [cytosol] + Na+ [cytosol]. MAR08946 (EC 6.2.1.-), encoded by SLC27A6 or SLC27A1 or SLC27A3 or SLC27A4. MetaNetX MNXR99459. Closed in the default model.
- ATP [cytosol] + CoA [cytosol] + lignocerate [extracellular] => AMP [cytosol] + PPi [cytosol] + tetracosanoyl-CoA [cytosol]. Lignocerate Transport by FATP, encoded by SLC27A1 or SLC27A2.
- tetracosanoyl-CoA [cytosol] <=> tetracosanoyl-CoA [peroxisome]. MAR03019, encoded by ABCD1.
- ATP [cytosol] + H2O [cytosol] + tetracosanoyl-CoA [cytosol] => ADP [cytosol] + H+ [cytosol] + Pi [cytosol] + tetracosanoyl-CoA [peroxisome]. Transport of Lignocericyl Coenzyme A from Cytosol to Peroxisome., encoded by ABCD1 and ABCD2. PMID 17039367, 11248239, 18854420. MetaNetX MNXR101061. Closed in the default model.
- linoleate [extracellular] => linoleate [cytosol]. MAR00396, encoded by SLC27A6 or FABP3 or SLC27A1 or CD36 or SLC27A3 or FABP2 or FABP1 or FABP7 or FABP5 or SLC27A4 or FABP6 or FABP4 or FABP12 or FABP9. PMID 12883891, 12856180, 11023036, 1554704, 18021224, 4553030, 793184, 8725559, 8781017, 12739169. MetaNetX MNXR101107. Closed in the default model.
- ATP [cytosol] + H2O [cytosol] + linoleate [cytosol] => ADP [cytosol] + H+ [cytosol] + linoleate [extracellular] + Pi [cytosol]. MAR00399, encoded by ABCA1. PMID 16858612. MetaNetX MNXR105490.
- ATP [cytosol] + CoA [cytosol] + linoleate [extracellular] => AMP [cytosol] + linoleoyl-CoA [cytosol] + PPi [cytosol]. Uptake of Linoleic Acid, encoded by SLC27A4. PMID 10518211, 20086080, 12856180, 26635907. MetaNetX MNXR101075. Closed in the default model.
- ATP [cytosol] + H2O [cytosol] + linoleoyl-CoA [cytosol] => ADP [cytosol] + H+ [cytosol] + linoleoyl-CoA [peroxisome] + Pi [cytosol]. MAR03013, encoded by IDH3G or PDZD4 or ABCD1 or SLC6A8 or PNCK or DUSP9 or SSR4 or SRPK3 or BCAP31 or PLXNB3 or L1CAM. PMID 18619829. MetaNetX MNXR106314.
- linoleoyl-CoA [cytosol] <=> linoleoyl-CoA [endoplasmic reticulum]. Transport Reaction (EC 2.3.1.15), no gene assigned. PMID 17466261. MetaNetX MNXR105455.
- margaric acid [extracellular] => margaric acid [cytosol]. MAR00236, encoded by SLC27A6 or FABP3 or SLC27A1 or CD36 or SLC27A3 or FABP2 or FABP1 or FABP7 or FABP5 or SLC27A4 or FABP6 or FABP4 or FABP12 or FABP9.
- ATP [cytosol] + H2O [cytosol] + margaric acid [cytosol] => ADP [cytosol] + H+ [cytosol] + margaric acid [extracellular] + Pi [cytosol]. MAR00239, encoded by ABCA1. Closed in the default model.
- mead acid [extracellular] => mead acid [cytosol]. MAR00304, encoded by SLC27A6 or FABP3 or SLC27A1 or CD36 or SLC27A3 or FABP2 or FABP1 or FABP7 or FABP5 or SLC27A4 or FABP6 or FABP4 or FABP12 or FABP9. Closed in the default model.
- ATP [cytosol] + H2O [cytosol] + mead acid [cytosol] => ADP [cytosol] + H+ [cytosol] + mead acid [extracellular] + Pi [cytosol]. MAR00307, encoded by ABCA1.
- myristic acid [extracellular] => myristic acid [cytosol]. MAR00195, encoded by SLC27A6 or FABP3 or SLC27A1 or CD36 or SLC27A3 or FABP2 or FABP1 or FABP7 or FABP5 or SLC27A4 or FABP6 or FABP4 or FABP12 or FABP9. PMID 12856180, 12883891, 11023036, 1554704, 18021224, 4553030, 793184, 8725559, 8781017, 12739169. Closed in the default model.
- ATP [cytosol] + H2O [cytosol] + myristic acid [cytosol] => ADP [cytosol] + H+ [cytosol] + myristic acid [extracellular] + Pi [cytosol]. MAR00198, encoded by ABCA1. PMID 16858612. MetaNetX MNXR105500.
- ATP [cytosol] + CoA [cytosol] + myristic acid [extracellular] => AMP [cytosol] + myristoyl-CoA [cytosol] + PPi [cytosol]. Uptake of Hexadecanoate, no gene assigned. PMID 10518211, 20086080, 12856180, 26635907. MetaNetX MNXR104970. Closed in the default model.
- SMCFA-blood-pool => 0.125 butyrate + 0.125 decanoic acid + 0.125 heptylic acid + 0.125 hexanoic acid + 0.125 nonanoic acid + 0.125 octanoic acid + 0.125 undecylic acid + 0.125 valeric acid in the extracellular. MAR00017, no gene assigned. Closed in the default model.
- decanoic acid [extracellular] <=> decanoic acid [cytosol]. MAR00179, encoded by SLC27A6 or FABP3 or SLC27A1 or CD36 or SLC27A3 or FABP2 or FABP1 or FABP7 or FABP5 or SLC27A4 or FABP6 or FABP4 or FABP12 or FABP9. PMID 12856180, 12883891, 11023036, 1554704, 18021224, 4553030, 793184, 8725559, 8781017, 12739169.
- ATP [cytosol] + decanoic acid [cytosol] + H2O [cytosol] => ADP [cytosol] + decanoic acid [extracellular] + H+ [cytosol] + Pi [cytosol]. ATP-Binding Cassette (ABC) Tcdb:3.A.1.211.1 (EC 1.3.1.27), encoded by ABCA1. PMID 16858612. MetaNetX MNXR105498. Closed in the default model.
- heptylic acid [extracellular] => heptylic acid [cytosol]. MAR00170, encoded by SLC27A6 or FABP3 or SLC27A1 or CD36 or SLC27A3 or FABP2 or FABP1 or FABP7 or FABP5 or SLC27A4 or FABP6 or FABP4 or FABP12 or FABP9. Closed in the default model.
- hexanoic acid [extracellular] <=> hexanoic acid [cytosol]. MAR00167, encoded by SLC27A6 or FABP3 or SLC27A1 or CD36 or SLC27A3 or FABP2 or FABP1 or FABP7 or FABP5 or SLC27A4 or FABP6 or FABP4 or FABP12 or FABP9.
- nonanoic acid [extracellular] <=> nonanoic acid [cytosol]. MAR00176, encoded by SLC27A6 or FABP3 or SLC27A1 or CD36 or SLC27A3 or FABP2 or FABP1 or FABP7 or FABP5 or SLC27A4 or FABP6 or FABP4 or FABP12 or FABP9.
- octanoic acid [extracellular] <=> octanoic acid [cytosol]. MAR00173, encoded by SLC27A6 or FABP3 or SLC27A1 or CD36 or SLC27A3 or FABP2 or FABP1 or FABP7 or FABP5 or SLC27A4 or FABP6 or FABP4 or FABP12 or FABP9.
- undecylic acid [extracellular] => undecylic acid [cytosol]. MAR00183, encoded by SLC27A6 or FABP3 or SLC27A1 or CD36 or SLC27A3 or FABP2 or FABP1 or FABP7 or FABP5 or SLC27A4 or FABP6 or FABP4 or FABP12 or FABP9. Closed in the default model.
- valeric acid [extracellular] <=> valeric acid [cytosol]. MAR00164, encoded by SLC27A6 or FABP3 or SLC27A1 or CD36 or SLC27A3 or FABP2 or FABP1 or FABP7 or FABP5 or SLC27A4 or FABP6 or FABP4 or FABP12 or FABP9.
- phytanic acid [extracellular] => phytanic acid [cytosol]. MAR00440, no gene assigned.
- phytanic acid [cytosol] => phytanic acid [peroxisome]. MAR03478, no gene assigned.
- ATP [cytosol] + bile-PC pool [cytosol] + H2O [cytosol] => ADP [cytosol] + bile-PC pool [extracellular] + H+ [cytosol] + Pi [cytosol]. MAR00470, encoded by ABCB4. PMID 12663868, 16622704, 17404808. MetaNetX MNXR102419. Closed in the default model.
- glucosylceramide pool [cytosol] <=> glucosylceramide pool [extracellular]. MAR00770, encoded by GLTP.
- ATP [Golgi apparatus] + glucosylceramide pool [extracellular] + H2O [Golgi apparatus] => ADP [Golgi apparatus] + glucosylceramide pool [Golgi apparatus] + H+ [Golgi apparatus] + Pi [Golgi apparatus]. Endocytosis of Glucosylceramide, no gene assigned. Closed in the default model.
- glucosylceramide pool [cytosol] <=> glucosylceramide pool [Golgi apparatus]. MAR08146, encoded by CERT1. MetaNetX MNXR96646.
- glucosylceramide pool [Golgi apparatus] => glucosylceramide pool [extracellular]. Vesicle Transport of Glucosylceramide from Golgi to Extracellular, no gene assigned.
- ATP [lysosome] + glucosylceramide pool [extracellular] + H2O [lysosome] => ADP [lysosome] + glucosylceramide pool [lysosome] + H+ [lysosome] + Pi [lysosome]. Endocytosis of Glucosylceramide, no gene assigned. Closed in the default model.
- glucosylceramide pool [cytosol] <=> glucosylceramide pool [lysosome]. MAR00769, no gene assigned.
- sphingosine-1-phosphate [cytosol] <=> sphingosine-1-phosphate [extracellular]. MAR00782, no gene assigned. MetaNetX MNXR100152.
- D-lactate [extracellular] + H+ [extracellular] => D-lactate [cytosol] + H+ [cytosol]. MAR03858, encoded by SLC16A8 or SLC16A6 or SLC16A7 or SLC16A3 or SLC16A1 or SLC16A4 or SLC16A5.
- D-lactate [cytosol] + H+ [cytosol] <=> D-lactate [mitochondria] + H+ [mitochondria]. MAR08513, encoded by SLC16A1. MetaNetX MNXR97503.
- O2- [cytosol] <=> O2- [extracellular]. MAR03959, no gene assigned. MetaNetX MNXR102089.
- ATP + H2O => ADP + H+ + Pi in the cytosol. MAR03964, no gene assigned. Rhea 13066, 13065; KEGG R00086. Closed in the default model.
- pyridoxal [cytosol] <=> pyridoxal [extracellular]. MAR04062, no gene assigned. PMID 14977409, 4469603. Rhea 28465, 28462; MetaNetX MNXR103370.
- pyridoxal-phosphate [cytosol] <=> pyridoxal-phosphate [extracellular]. MAR04063, no gene assigned. PMID 14977409. MetaNetX MNXR103359.
- xanthurenate [cytosol] <=> xanthurenate [extracellular]. MAR04249, no gene assigned. PMID 18124509, 6027578. MetaNetX MNXR105432.
- methylimidazoleacetic acid [cytosol] <=> methylimidazoleacetic acid [extracellular]. MAR04432, no gene assigned. MetaNetX MNXR94920.
- adenine [cytosol] <=> adenine [extracellular]. MAR04847, encoded by SLC29A2. PMID 12838422, 168203, 3728675, 8438778, 12006583, 14747464, 16595656, 17187757, 17279066, 6778226, 7479738, 7419607, 1260500. MetaNetX MNXR95445.
- hypoxanthine [cytosol] <=> hypoxanthine [extracellular]. MAR04848, encoded by SLC29A2. PMID 12838422, 168203, 3728675, 8438778, 12006583, 14747464, 16595656, 17187757, 17279066, 6778226, 7479738, 7419607, 1260500. MetaNetX MNXR100749.
- NH3 [cytosol] => NH3 [extracellular]. MAR04873, encoded by RHAG. PMID 3888072. MetaNetX MNXR101951. Closed in the default model.
- uracil [cytosol] <=> uracil [extracellular]. MAR04882, encoded by SLC29A2. PMID 12838422, 168203, 3728675, 8438778, 12006583, 14747464, 16595656, 17187757, 17279066, 6778226, 7479738, 7419607, 1260500. Rhea 27320, 27318; MetaNetX MNXR105147.
- H2O [cytosol] => H2O [extracellular]. MAR04885, encoded by AQP6 or SLC5A1 or AQP8 or AQP10 or AQP5 or AQP7 or AQP3 or AQP2 or AQP4 or AQP1 or AQP7B. PMID 3888072, 4684694. Rhea 29670, 29667; MetaNetX MNXR98641. Closed in the default model.
- O2 [cytosol] <=> O2 [extracellular]. MAR04896, no gene assigned. MetaNetX MNXR102090.
- 3 Na+ [extracellular] + Pi [extracellular] => 3 Na+ [cytosol] + Pi [cytosol]. MAR04910, encoded by SLC17A2 or SLC17A3 or SLC17A1 or SLC34A1 or SLC17A4 or SLC34A2. PMID 12750889, 12759754, 12806205, 12811560. MetaNetX MNXR102874. Closed in the default model.
- 3 Na+ [extracellular] + 2 Pi [extracellular] => 3 Na+ [cytosol] + 2 Pi [cytosol]. MAR04911, encoded by SLC20A1 or SLC20A2. MetaNetX MNXR102875. Closed in the default model.
- 2 Na+ [extracellular] + Pi [extracellular] => 2 Na+ [cytosol] + Pi [cytosol]. MAR04912, encoded by SLC20A1 or SLC20A2 or SLC34A3. MetaNetX MNXR102876. Closed in the default model.
- CO2 [cytosol] <=> CO2 [extracellular]. MAR04919, no gene assigned. PMID 3888072, 911815. MetaNetX MNXR96810.
- 3 Na+ [extracellular] + succinate [extracellular] => 3 Na+ [cytosol] + succinate [cytosol]. MAR04938, encoded by SLC13A3. PMID 12739168, 12915942. MetaNetX MNXR104625. Closed in the default model.
- 2 Na+ [extracellular] + succinate [extracellular] => 2 Na+ [cytosol] + succinate [cytosol]. MAR04939, encoded by SLC13A2. MetaNetX MNXR104624. Closed in the default model.
- UTP [cytosol] <=> UTP [extracellular]. MAR04947, no gene assigned. PMID 179827, 9305892. MetaNetX MNXR105176.
- acetaldehyde [cytosol] <=> acetaldehyde [extracellular]. MAR04948, no gene assigned. MetaNetX MNXR95212.
- urea [cytosol] <=> urea [extracellular]. MAR04949, encoded by AQP9 or SLC14A2 or SLC14A1. PMID 10505683, 10747366, 11546670, 12571750, 12856182, 8514890, 9124577. Rhea 32802, 32799; MetaNetX MNXR105156.
- nicotinamide [cytosol] <=> nicotinamide [extracellular]. MAR04969, no gene assigned. PMID 17928533. MetaNetX MNXR101918.
- thymine [cytosol] => thymine [extracellular]. MAR04980, encoded by SLC29A2. PMID 12838422, 168203, 3728675, 8438778, 12006583, 14747464, 16595656, 17187757, 17279066, 6778226, 7479738, 7419607, 1260500. MetaNetX MNXR104853. Closed in the default model.
- guanine [cytosol] => guanine [extracellular]. MAR04985, encoded by SLC29A2. PMID 12838422, 168203, 3728675, 8438778, 12006583, 14747464, 16595656, 17187757, 17279066, 6778226, 7479738, 7419607, 1260500. MetaNetX MNXR100465. Closed in the default model.
- H2S [cytosol] <=> H2S [extracellular]. MAR04990, no gene assigned. MetaNetX MNXR105404.
- pyridoxine [cytosol] <=> pyridoxine [extracellular]. MAR04993, no gene assigned. PMID 14977409. Rhea 28473, 28470; MetaNetX MNXR103364.
- spermidine [cytosol] <=> spermidine [extracellular]. MAR04994, encoded by SLC22A1. PMID 1526979. Rhea 35042, 35039; MetaNetX MNXR104495.
- glucosamine [extracellular] => glucosamine [cytosol]. MAR04996, encoded by SLC2A1 or SLC2A2 or SLC2A4. PMID 12750891. MetaNetX MNXR100035.
- ethanol [cytosol] <=> ethanol [extracellular]. MAR05000, no gene assigned. Rhea 35270, 35267; MetaNetX MNXR97980.
- ribitol [cytosol] <=> ribitol [extracellular]. MAR05002, no gene assigned. PMID 15234337. MetaNetX MNXR103438.
- bilirubin [extracellular] + Na+ [extracellular] => bilirubin [cytosol] + Na+ [cytosol]. MAR05005, encoded by CP. PMID 11023036, 1554704, 18021224, 4553030, 8725559. MetaNetX MNXR105407. Closed in the default model.
- NO [cytosol] <=> NO [extracellular]. MAR05009, no gene assigned. MetaNetX MNXR101998.
- pyridoxamine [cytosol] <=> pyridoxamine [extracellular]. MAR05010, no gene assigned. PMID 14977409. Rhea 28469, 28466; MetaNetX MNXR103358.
- methylglyoxal [cytosol] <=> methylglyoxal [extracellular]. MAR05011, no gene assigned. MetaNetX MNXR101755.
- D-3-amino-isobutanoate [cytosol] => D-3-amino-isobutanoate [extracellular]. MAR05020, no gene assigned.
- NH4+ [cytosol] <=> NH4+ [extracellular]. MAR05023, encoded by RHAG. Rhea 28750, 28747; MetaNetX MNXR101951.
- albumin [cytosol] => albumin [extracellular]. MAR05198, no gene assigned. PMID 15843442, 2396980, 3578517, 9160046. Closed in the default model.
- albumin [extracellular] => albumin [lysosome]. MAR05197, no gene assigned. PMID 15843442, 2396980, 3578517, 9160046. Closed in the default model.
- antichymotrypsin [cytosol] => antichymotrypsin [extracellular]. MAR05200, no gene assigned. Closed in the default model.
- antichymotrypsin [extracellular] => antichymotrypsin [lysosome]. MAR05199, no gene assigned. Closed in the default model.
- antitrypsin [cytosol] => antitrypsin [extracellular]. MAR05202, no gene assigned. PMID 12023832, 15843442, 2396980, 3578517, 7544533, 9160046. Closed in the default model.
- antitrypsin [extracellular] => antitrypsin [lysosome]. MAR05201, no gene assigned. PMID 12023832, 15843442, 2396980, 3578517, 7544533, 9160046. Closed in the default model.
- apoA1 [cytosol] <=> apoA1 [extracellular]. MAR05206, no gene assigned. PMID 15976321, 16680030. MetaNetX MNXR105391.
- apoA1 [extracellular] => apoA1 [lysosome]. MAR05204, no gene assigned. PMID 12006608. Closed in the default model.
- fibrinogen [cytosol] => fibrinogen [extracellular]. MAR05213, no gene assigned. PMID 10766195, 11460506, 18676163, 2695254. Closed in the default model.
- fibrinogen [extracellular] => fibrinogen [lysosome]. MAR05212, no gene assigned. PMID 10766195, 11460506, 18676163, 2695254. Closed in the default model.
- haptoglobin [cytosol] => haptoglobin [extracellular]. MAR05215, no gene assigned. Closed in the default model.
- haptoglobin [extracellular] => haptoglobin [lysosome]. MAR05214, no gene assigned. Closed in the default model.
- plasminogen [cytosol] => plasminogen [extracellular]. MAR05216, no gene assigned. Closed in the default model.
- plasminogen [extracellular] => plasminogen [lysosome]. MAR05217, no gene assigned. Closed in the default model.
- prothrombin [cytosol] => prothrombin [extracellular]. MAR05219, no gene assigned. Closed in the default model.
- prothrombin [extracellular] => prothrombin [lysosome]. MAR05218, no gene assigned. Closed in the default model.
- MAM00186c [cytosol] <=> MAM00186s [extracellular]. MAR05221, no gene assigned.
- MAM00186s [extracellular] => MAM00186l [lysosome]. MAR05220, no gene assigned. Closed in the default model.
- LPL [cytosol] => LPL [extracellular]. MAR05231, no gene assigned. Closed in the default model.
- HDL remnant [extracellular] => HDL remnant [lysosome]. MAR05232, no gene assigned. Closed in the default model.
- HDL [endoplasmic reticulum] => HDL [extracellular]. MAR05236, no gene assigned.
- LDL remnant [extracellular] => LDL remnant [lysosome]. MAR05237, no gene assigned.
- LDL [endoplasmic reticulum] => LDL [extracellular]. MAR05240, no gene assigned. Closed in the default model.
- chylomicron remnant [extracellular] => chylomicron remnant [lysosome]. MAR05246, encoded by LDLR.
- ATP [cytosol] + H2O [cytosol] + K+ [extracellular] + Na+ [cytosol] => ADP [cytosol] + H+ [cytosol] + K+ [cytosol] + Na+ [extracellular] + Pi [cytosol]. MAR05295 (EC 3.6.3.9), encoded by (ATP1B4 and FXYD2 and ATP1A1) or (ATP1A2 and ATP1B2 and FXYD2) or (ATP1A2 and ATP1B3 and FXYD2) or (ATP1B4 and ATP1A3 and FXYD2) or (ATP1A3 and FXYD2 and ATP1B1) or (ATP1A3 and ATP1B2 and FXYD2) or (ATP1B3 and ATP1A3 and FXYD2) or (ATP1B4 and ATP1A4 and FXYD2) or (ATP1A4 and FXYD2 and ATP1B1) or (ATP1B2 and ATP1A4 and FXYD2) or (ATP1B3 and ATP1A4 and FXYD2) or (FXYD2 and ATP1B1 and ATP1A1) or (ATP1B2 and FXYD2 and ATP1A1) or (ATP1B3 and FXYD2 and ATP1A1) or (ATP1A2 and ATP1B4 and FXYD2) or (ATP1A2 and FXYD2 and ATP1B1). PMID 2835623, 6258180. Closed in the default model.
- methanol [cytosol] <=> methanol [extracellular]. MAR05296, no gene assigned. Rhea 34874, 34871; MetaNetX MNXR101464.
- ATP [cytosol] <=> ATP [extracellular]. MAR05303, no gene assigned. PMID 10913128, 11147574, 11557556, 12269403, 14613890, 15210701, 15958381, 17124168, 179827, 18697206, 3031070, 3244197, 9305892. MetaNetX MNXR96140.
- H+ [extracellular] + Pi [extracellular] => H+ [cytosol] + Pi [cytosol]. MAR05413, encoded by SLC20A1 or SLC20A2. Rhea 29941, 29939; MetaNetX MNXR102872. Closed in the default model.
- ATP [cytosol] + H2O [cytosol] + 2 K+ [extracellular] + 3 Na+ [cytosol] => ADP [cytosol] + H+ [cytosol] + 2 K+ [cytosol] + 3 Na+ [extracellular] + Pi [cytosol]. MAR05429, encoded by (ATP1B4 and FXYD2 and ATP1A1) or (ATP1A2 and ATP1B2 and FXYD2) or (ATP1A2 and ATP1B3 and FXYD2) or (ATP1B4 and ATP1A3 and FXYD2) or (ATP1A3 and FXYD2 and ATP1B1) or (ATP1A3 and ATP1B2 and FXYD2) or (ATP1B3 and ATP1A3 and FXYD2) or (ATP1B4 and ATP1A4 and FXYD2) or (ATP1A4 and FXYD2 and ATP1B1) or (ATP1B2 and ATP1A4 and FXYD2) or (ATP1B3 and ATP1A4 and FXYD2) or (FXYD2 and ATP1B1 and ATP1A1) or (ATP1B2 and FXYD2 and ATP1A1) or (ATP1B3 and FXYD2 and ATP1A1) or (ATP1A2 and ATP1B4 and FXYD2) or (ATP1A2 and FXYD2 and ATP1B1). MetaNetX MNXR102073. Closed in the default model.